A KEGG organism pathway
Organism: Arthrobacter sp. MN05-02 (Prokaryotes > Bacteria > Actinomycetota > Arthrobacter)
Derived from the reference map by orthology, which does not show that the pathway is active here.
Only part of this genome's gene assignments is listed here.

Reaction sequence 1 (genes listed for only part of it)
1. Palmitoyl-CoA => trans-Hexadec-2-enoyl-CoA. Palmitoyl-CoA + FAD <=> trans-Hexadec-2-enoyl-CoA + FADH2 (R01279, EC 1.3.3.6). Catalysed by acyl-CoA oxidase: MN0502_16570.
2. trans-Hexadec-2-enoyl-CoA <=> (S)-3-Hydroxyhexadecanoyl-CoA. Reaction R04738.
3. (S)-3-Hydroxyhexadecanoyl-CoA <=> 3-Oxopalmitoyl-CoA. Reaction R04737.
4. 3-Oxopalmitoyl-CoA <=> Tetradecanoyl-CoA + Acetyl-CoA. Tetradecanoyl-CoA + Acetyl-CoA <=> CoA + 3-Oxopalmitoyl-CoA (R03991, EC 2.3.1.16). Catalysed by acetyl-CoA acyltransferase: fadA (MN0502_18470).
5. Tetradecanoyl-CoA => trans-Tetradec-2-enoyl-CoA. Tetradecanoyl-CoA + FAD <=> trans-Tetradec-2-enoyl-CoA + FADH2 (R03990, EC 1.3.3.6). Catalysed by acyl-CoA oxidase: MN0502_16570.
6. trans-Tetradec-2-enoyl-CoA <=> (S)-3-Hydroxytetradecanoyl-CoA. Reaction R04740.
7. (S)-3-Hydroxytetradecanoyl-CoA <=> 3-Oxotetradecanoyl-CoA. Reaction R04739.
8. 3-Oxotetradecanoyl-CoA <=> Lauroyl-CoA + Acetyl-CoA. Lauroyl-CoA + Acetyl-CoA <=> CoA + 3-Oxotetradecanoyl-CoA (R03858, EC 2.3.1.16). Catalysed by acetyl-CoA acyltransferase: fadA.
9. Lauroyl-CoA => 2-trans-Dodecenoyl-CoA. Lauroyl-CoA + FAD <=> 2-trans-Dodecenoyl-CoA + FADH2 (R03857, EC 1.3.3.6). Catalysed by acyl-CoA oxidase: MN0502_16570.
10. 2-trans-Dodecenoyl-CoA <=> (S)-3-Hydroxydodecanoyl-CoA. Reaction R04170.
11. (S)-3-Hydroxydodecanoyl-CoA <=> 3-Oxododecanoyl-CoA. Reaction R04741.
12. 3-Oxododecanoyl-CoA <=> Decanoyl-CoA + Acetyl-CoA. Decanoyl-CoA + Acetyl-CoA <=> CoA + 3-Oxododecanoyl-CoA (R04742, EC 2.3.1.16). Catalysed by acetyl-CoA acyltransferase: fadA.
13. Decanoyl-CoA => trans-Dec-2-enoyl-CoA. Decanoyl-CoA + FAD <=> trans-Dec-2-enoyl-CoA + FADH2 (R04754, EC 1.3.3.6). Catalysed by acyl-CoA oxidase: MN0502_16570.
14. trans-Dec-2-enoyl-CoA <=> (S)-Hydroxydecanoyl-CoA. Reaction R04744.
15. (S)-Hydroxydecanoyl-CoA <=> 3-Oxodecanoyl-CoA. Reaction R04743.
16. 3-Oxodecanoyl-CoA <=> Octanoyl-CoA + Acetyl-CoA. Octanoyl-CoA + Acetyl-CoA <=> CoA + 3-Oxodecanoyl-CoA (R03778, EC 2.3.1.16). Catalysed by acetyl-CoA acyltransferase: fadA.
17. Octanoyl-CoA => trans-Oct-2-enoyl-CoA. Octanoyl-CoA + FAD <=> trans-Oct-2-enoyl-CoA + FADH2 (R03777, EC 1.3.3.6). Catalysed by acyl-CoA oxidase: MN0502_16570.
18. trans-Oct-2-enoyl-CoA <=> (S)-3-Hydroxyoctanoyl-CoA. Reaction R04746.
19. (S)-3-Hydroxyoctanoyl-CoA <=> 3-Oxooctanoyl-CoA. Reaction R04745.
20. 3-Oxooctanoyl-CoA <=> Hexanoyl-CoA + Acetyl-CoA. Hexanoyl-CoA + Acetyl-CoA <=> CoA + 3-Oxooctanoyl-CoA (R04747, EC 2.3.1.16). Catalysed by acetyl-CoA acyltransferase: fadA.
21. Hexanoyl-CoA => trans-Hex-2-enoyl-CoA. Hexanoyl-CoA + FAD <=> trans-Hex-2-enoyl-CoA + FADH2 (R04751, EC 1.3.3.6). Catalysed by acyl-CoA oxidase: MN0502_16570.
22. trans-Hex-2-enoyl-CoA <=> (S)-Hydroxyhexanoyl-CoA. Reaction R04749.
23. (S)-Hydroxyhexanoyl-CoA <=> 3-Oxohexanoyl-CoA. Reaction R04748.
24. 3-Oxohexanoyl-CoA <=> Butanoyl-CoA + Acetyl-CoA. Acetyl-CoA + Butanoyl-CoA <=> CoA + 3-Oxohexanoyl-CoA (R01177, EC 2.3.1.16). Catalysed by acetyl-CoA acyltransferase: fadA.
25. Butanoyl-CoA <=> Crotonoyl-CoA. Butanoyl-CoA + FAD <=> FADH2 + Crotonoyl-CoA (R01175, EC 1.3.3.6). Catalysed by acyl-CoA oxidase: MN0502_16570.
26. Crotonoyl-CoA <=> (S)-3-Hydroxybutanoyl-CoA. Reaction R03026.
27. (S)-3-Hydroxybutanoyl-CoA <=> Acetoacetyl-CoA. Reaction R01975.
28. Acetoacetyl-CoA <=> Acetyl-CoA. 2 Acetyl-CoA <=> CoA + Acetoacetyl-CoA (R00238, EC 2.3.1.16). Catalysed by acetyl-CoA acyltransferase: fadA.

Further reactions
- Acetoacetyl-[acp] => (3R)-3-Hydroxybutanoyl-[acyl-carrier protein]. (3R)-3-Hydroxybutanoyl-[acyl-carrier protein] + NADP+ <=> Acetoacetyl-[acp] + NADPH + H+ (R04533, EC 1.1.1.100). Catalysed by 3-oxoacyl-[acyl-carrier protein] reductase: MN0502_06940.
- 3-Oxohexanoyl-[acp] => (3R)-3-Hydroxyhexanoyl-[acyl-carrier protein]. (3R)-3-Hydroxyhexanoyl-[acyl-carrier protein] + NADP+ <=> 3-Oxohexanoyl-[acp] + NADPH + H+ (R04953, EC 1.1.1.100). Catalysed by 3-oxoacyl-[acyl-carrier protein] reductase: MN0502_06940.
- 3-Oxooctanoyl-[acp] => (3R)-3-Hydroxyoctanoyl-[acyl-carrier protein]. (3R)-3-Hydroxyoctanoyl-[acyl-carrier protein] + NADP+ <=> 3-Oxooctanoyl-[acp] + NADPH + H+ (R04536, EC 1.1.1.100). Catalysed by 3-oxoacyl-[acyl-carrier protein] reductase: MN0502_06940.
- 3-Oxodecanoyl-[acp] => (3R)-3-Hydroxydecanoyl-[acyl-carrier protein]. (3R)-3-Hydroxydecanoyl-[acyl-carrier protein] + NADP+ <=> 3-Oxodecanoyl-[acp] + NADPH (R04534, EC 1.1.1.100). Catalysed by 3-oxoacyl-[acyl-carrier protein] reductase: MN0502_06940.
- 3-Oxododecanoyl-[acp] => (3R)-3-Hydroxydodecanoyl-[acyl-carrier protein]. (3R)-3-Hydroxydodecanoyl-[acyl-carrier protein] + NADP+ <=> 3-Oxododecanoyl-[acp] + NADPH + H+ (R04964, EC 1.1.1.100). Catalysed by 3-oxoacyl-[acyl-carrier protein] reductase: MN0502_06940.
- 3-Oxotetradecanoyl-[acp] => (3R)-3-Hydroxytetradecanoyl-[acyl-carrier protein]. (3R)-3-Hydroxytetradecanoyl-[acyl-carrier protein] + NADP+ <=> 3-Oxotetradecanoyl-[acp] + NADPH + H+ (R04566, EC 1.1.1.100). Catalysed by 3-oxoacyl-[acyl-carrier protein] reductase: MN0502_06940.
- 3-Oxohexadecanoyl-[acp] => (3R)-3-Hydroxypalmitoyl-[acyl-carrier protein]. (3R)-3-Hydroxypalmitoyl-[acyl-carrier protein] + NADP+ <=> 3-Oxohexadecanoyl-[acp] + NADPH + H+ (R04543, EC 1.1.1.100). Catalysed by 3-oxoacyl-[acyl-carrier protein] reductase: MN0502_06940.
- (6Z,9Z,12Z,15Z,18Z,21Z)-Tetracosahexaenoyl-CoA => (2E,6Z,9Z,12Z,15Z,18Z,21Z)-Tetracosaheptaenoyl-CoA. (6Z,9Z,12Z,15Z,18Z,21Z)-Tetracosahexaenoyl-CoA + Oxygen <=> (2E,6Z,9Z,12Z,15Z,18Z,21Z)-Tetracosaheptaenoyl-CoA + Hydrogen peroxide (R07934, EC 1.3.3.6). Catalysed by acyl-CoA oxidase: MN0502_16570.
- (6Z,9Z,12Z,15Z,18Z)-Tetracosapentaenoyl-CoA => (2E,6Z,9Z,12Z,15Z,18Z)-Tetracosahexaenoyl-CoA. (6Z,9Z,12Z,15Z,18Z)-Tetracosapentaenoyl-CoA + Oxygen <=> (2E,6Z,9Z,12Z,15Z,18Z)-Tetracosahexaenoyl-CoA + Hydrogen peroxide (R07950, EC 1.3.3.6). Catalysed by acyl-CoA oxidase: MN0502_16570.
- 3-Oxostearoyl-[acp] => (3R)-3-Hydroxyoctadecanoyl-[acyl-carrier protein]. 3-Oxostearoyl-[acp] + NADPH + H+ <=> (3R)-3-Hydroxyoctadecanoyl-[acyl-carrier protein] + NADP+ (R07763, EC 1.1.1.100). Catalysed by 3-oxoacyl-[acyl-carrier protein] reductase: MN0502_06940.

This pathway is Fatty acid metabolism - Arthrobacter sp. MN05-02.
KEGG pathway artm01212
Class: Pathway map
